Cardiolipin Biosynthesis CL(13:0/i-13:0/i-15:0/24:0) (SMP0197276)

Organism: Homo sapiens
Category: Metabolite Pathway / Metabolic

Reactions among these elements
1. Dihydroxyacetone phosphate + NADH => Glycerol 3-phosphate + NAD; catalysed by Glycerol-3-phosphate dehydrogenase [NAD(+)], cytoplasmic (GPD1)

Proteins
Glycerol-3-phosphate dehydrogenase [NAD(+)], cytoplasmic (GPD1, P21695); 1-Acyl-sn-glycerol-3-phosphate acyltransferase epsilon (AGPAT5, Q9NUQ2); Phosphatidate cytidylyltransferase 2 (CDS2, O95674); CDP-diacylglycerol--glycerol-3-phosphate 3-phosphatidyltransferase, mitochondrial (PGS1, Q32NB8); Phosphatidylglycerophosphatase and protein-tyrosine phosphatase 1 (PTPMT1, Q8WUK0); Cardiolipin synthase (CRLS1, Q9UJA2); Glycerol-3-phosphate acyltransferase

Genes in the diagram
GPAM

Metabolites
Coenzyme A; Cytidine monophosphate; Cytidine triphosphate; Dihydroxyacetone phosphate; Glycerol 3-phosphate; Hydrogen Ion; Isotridecanoyl-CoA; NAD; NADH; PG(16:0/16:0); Phosphate; Pyrophosphate; Tridecanoyl-CoA; Water

Summary
Cardiolipin (CL) is an important component of the inner mitochondrial membrane where it constitutes about 20% of the total lipid composition. It is essential for the optimal function of numerous enzymes that are involved in mitochondrial energy metabolism (Wikipedia). Cardiolipin biosynthesis occurs mainly in the mitochondria, but there also exists an alternative synthesis route for CDP-diacylglycerol that takes place in the endoplasmic reticulum. This second route may supplement this pathway. All membrane-localized enzymes are coloured dark green in the image. First, dihydroxyacetone phosphate (or glycerone phosphate) from glycolysis is used by the cytosolic enzyme glycerol-3-phosphate dehydrogenase [NAD(+)] to synthesize sn-glycerol 3-phosphate. Second, the mitochondrial outer membrane enzyme glycerol-3-phosphate acyltransferase esterifies an acyl-group to the sn-1 position of sn-glycerol 3-phosphate to form 1-acyl-sn-glycerol 3-phosphate (lysophosphatidic acid or LPA). Third, the enzyme 1-acyl-sn-glycerol-3-phosphate acyltransferase converts LPA into phosphatidic acid (PA or 1,2-diacyl-sn-glycerol 3-phosphate) by esterifying an acyl-group to the sn-2 position of the glycerol backbone. PA is then transferred to the inner mitochondrial membrane to continue cardiolipin synthesis. Fourth, magnesium-dependent phosphatidate cytidylyltransferase catalyzes the conversion of PA into CDP-diacylglycerol. Fifth, CDP-diacylglycerol--glycerol-3-phosphate 3-phosphatidyltransferase synthesizes phosphatidylglycerophosphate (PGP). Sixth, phosphatidylglycerophosphatase and protein-tyrosine phosphatase dephosphorylates PGP to form phosphatidylglycerol (PG). Last, cardiolipin synthase catalyzes the synthesis of cardiolipin by transferring a phosphatidyl group from a second CDP-diacylglycerol to PG. It requires a divalent metal cation cofactor.

References
PMID 16678169, PMID 21173190, PMID 22409430, PMID 18238778, PMID 24549054, PMID 7772607, PMID 14702039, PMID 17974005